ModelinRefCondition_gmp (SystemsBioinformatics/cbmpy): Oxidative Phosphorylation
Organism: an organism or community that the file does not name
16 reactions.
The model file names no subsystems; reactions are grouped by the subsystem or pathway that their identifiers have in BiGG, VMH, KEGG or MetaCyc, so a group may be only a fragment of its pathway.

- 3 ADP [cytosol] + 3 Phosphate [cytosol] + 14 H+ [periplasm] → 3 ATP [cytosol] + 11 H+ [cytosol] + 3 H2O [cytosol]. ATP synthase (four protons for one ATP) (periplasm) (EC 3.6.3.14), no gene assigned.
- 4 H+ [cytosol] + Nicotinamide adenine dinucleotide phosphate - reduced [cytosol] + Plastoquinone [thylakoid lumen] → Nicotinamide adenine dinucleotide phosphate [cytosol] + 3 H+ [thylakoid lumen] + Plastoquinol [thylakoid lumen]. NAD(P)H dehydrogenase (plastoquinone-8 & 3 protons) (tilacoide), no gene assigned.
- Nicotinamide adenine dinucleotide + Nicotinamide adenine dinucleotide phosphate - reduced → Nicotinamide adenine dinucleotide - reduced + Nicotinamide adenine dinucleotide phosphate in the cytosol. NAD transhydrogenase (EC 1.6.1.1, 1.6.1.2, 1.6.1.3), no gene assigned.
- H+ + Nicotinamide adenine dinucleotide phosphate - reduced + Oxidized thioredoxin → Nicotinamide adenine dinucleotide phosphate + Reduced thioredoxin in the cytosol. thioredoxin reductase (NADPH) (EC 1.6.4.5, 1.8.1.9), no gene assigned.
- 4 H+ [cytosol] + Nicotinamide adenine dinucleotide - reduced [cytosol] + Plastoquinone [thylakoid lumen] → Nicotinamide adenine dinucleotide [cytosol] + 3 H+ [thylakoid lumen] + Plastoquinol [thylakoid lumen]. NAD(P)H dehydrogenase (plastoquinone-8 & 3 protons) (tilacoide), no gene assigned.
- Ubiquinone-8 [cytosol] + FADH2 [extracellular space] ⇌ Ubiquinol-8 [cytosol] + Flavin adenine dinucleotide oxidized [cytosol]. Succinate dehyrdogenase, no gene assigned.
- 3 ADP [cytosol] + 3 Phosphate [cytosol] + 14 H+ [thylakoid lumen] → 3 ATP [cytosol] + 11 H+ [cytosol] + 3 H2O [cytosol]. ATP synthetase(u), no gene assigned.
- H+ [cytosol] + Nicotinamide adenine dinucleotide - reduced [cytosol] + Plastoquinone [thylakoid lumen] → Nicotinamide adenine dinucleotide [cytosol] + Plastoquinol [thylakoid lumen]. NADH dehydrogenase 2 (plastoquinone-8) (tilacoide), no gene assigned.
- H+ + Nicotinamide adenine dinucleotide - reduced + Ubiquinone-8 → Nicotinamide adenine dinucleotide + Ubiquinol-8 in the cytosol. NADH dehydrogenase (ubiquinone-8 ), no gene assigned.
- 4 H+ [cytosol] + Nicotinamide adenine dinucleotide phosphate - reduced [cytosol] + Plastoquinone [periplasm] → Nicotinamide adenine dinucleotide phosphate [cytosol] + 3 H+ [periplasm] + Plastoquinol [periplasm]. NAD(P)H dehydrogenase (plastoquinone-8 & 3 protons) (periplasm), no gene assigned.
- 2 H+ [cytosol] + Plastoquinol [periplasm] + 2 Ferricytochrome c6 [periplasm] → 4 H+ [periplasm] + Plastoquinone [periplasm] + 2 Ferrocytochrome c6 [periplasm]. cytochrome b6/f complex periplasm, no gene assigned.
- 4 H+ [cytosol] + 2 Ferrocytochrome c6 [periplasm] + 0.5 O2 [periplasm] → 2 H+ [periplasm] + 2 Ferricytochrome c6 [periplasm] + H2O [periplasm]. cytochrome c oxidase, synechocystis (2 protons), no gene assigned.
- 4 H+ [cytosol] + Nicotinamide adenine dinucleotide - reduced [cytosol] + Plastoquinone [periplasm] → Nicotinamide adenine dinucleotide [cytosol] + 3 H+ [periplasm] + Plastoquinol [periplasm]. NAD(P)H dehydrogenase (plastoquinone-8 & 3 protons) (periplasm), no gene assigned.
- Plastoquinol + 0.5 O2 → Plastoquinone + H2O in the periplasm. cytochrome oxidase bd (plastocianine-8_ 2 protons) (periplasm), no gene assigned.
- 2 H+ [cytosol] + 2 Plastocyanin(Cu2+) [periplasm] + Plastoquinol [periplasm] → 4 H+ [periplasm] + 2 Plastocyanin(Cu+) [periplasm] + Plastoquinone [periplasm]. cytochrome b6/f complex periplasm, no gene assigned.
- 4 H+ [cytosol] + 2 Plastocyanin(Cu+) [periplasm] + 0.5 O2 [periplasm] → 2 H+ [periplasm] + 2 Plastocyanin(Cu2+) [periplasm] + H2O [periplasm]. cytochrome c oxidase, synechocystis (2 protons periplasm), no gene assigned.